One subsystem of BO (cumbof/muODE), a genome-scale metabolic model of an organism or community that the file does not name: 3 reactions and 5 genes.

- Malonyl-CoA + ACP => CoA + Malonyl-acyl-carrierprotein- in the cytosol. Malonyl-CoA:[acyl-carrier-protein] S-malonyltransferase (EC 2.3.1.85, 2.3.1.86), encoded by CP012938_1_2779 or CP012938_1_3602 or CP012938_1_3805 or CP012938_1_817. KEGG R01626; MetaNetX MNXR101421.
- H+ + Malonyl-acyl-carrierprotein- => CO2 + Acetyl-ACP in the cytosol. malonyl-[acyl-carrier-protein] carboxy-lyase (EC 2.3.1.-, 2.3.1.41, 4.1.1.-), no gene assigned. KEGG R09482; MetaNetX MNXR101327.
- Acetyl-CoA + dTDP-4-amino-4,6-dideoxy-D-galactose => H+ + CoA + dTDP-4-acetamido-4,6-dideoxy-D-galactose in the cytosol. dTDP-4-amino-4,6-dideoxy-D-glucose acetyltransferase (EC 4.6.1.12), encoded by CP012938_1_3931 or CP012938_1_817. KEGG R10142; MetaNetX MNXR104757.

Subsystem: mupirocin biosynthesis